A KEGG organism pathway
Organism: Lachnospiraceae bacterium oral taxon 500 (Prokaryotes > Bacteria > Clostridia > unclassified Lachnospiraceae)
Projected from a reference pathway through KEGG orthologs, so not all of it need apply to this organism.

Reaction sequence 1
1) Acetyl-CoA <=> Acetyl phosphate. Acetyl-CoA + Orthophosphate <=> CoA + Acetyl phosphate (R00230, EC 2.3.1.8). Catalysed by phosphate acetyltransferase: pta (C3V36_11745).
2) Acetyl phosphate <=> Acetate. ATP + Acetate <=> ADP + Acetyl phosphate (R00315, EC 2.7.2.1). Catalysed by acetate kinase: C3V36_11740.

Name of this pathway: Taurine and hypotaurine metabolism - Lachnospiraceae bacterium oral taxon 500
KEGG pathway lbw00430
Class: Metabolism > Metabolism of other amino acids

Modules complete in this genome
Phosphate acetyltransferase-acetate kinase pathway, acetyl-CoA => acetate (M00579)
